Pathway: Biosynthesis of nucleotide sugars - Acinetobacter chinensis
KEGG pathway achi01250
Organism: Acinetobacter chinensis (Prokaryotes > Bacteria > other Gammaproteobacteria > Acinetobacter)
The steps and any description are KEGG's general ones. This genome's genes are matched to them by orthology.
Class: Pathway map

## CMP-KDO biosynthesis, ribulose-5P => CMP-KDO (module M00063, complete in this genome)
1. D-Ribulose 5-phosphate => D-Arabinose 5-phosphate. D-Arabinose 5-phosphate <=> D-Ribulose 5-phosphate (R01530, EC 5.3.1.13). Catalysed by arabinose-5-phosphate isomerase: CDG60_11420.
2. D-Arabinose 5-phosphate => 3-Deoxy-D-manno-octulosonate 8-phosphate. 3-Deoxy-D-manno-octulosonate 8-phosphate + Orthophosphate <=> Phosphoenolpyruvate + D-Arabinose 5-phosphate + H2O (R03254, EC 2.5.1.55). Catalysed by 2-dehydro-3-deoxyphosphooctonate aldolase (KDO 8-P synthase): CDG60_08125.
3. 3-Deoxy-D-manno-octulosonate 8-phosphate => 3-Deoxy-D-manno-octulosonate. 3-Deoxy-D-manno-octulosonate 8-phosphate + H2O <=> 3-Deoxy-D-manno-octulosonate + Orthophosphate (R03350, EC 3.1.3.45). Catalysed by 3-deoxy-D-manno-octulosonate 8-phosphate phosphatase (KDO 8-P phosphatase): CDG60_11415.
4. 3-Deoxy-D-manno-octulosonate => CMP-3-deoxy-D-manno-octulosonate. CTP + 3-Deoxy-D-manno-octulosonate <=> Diphosphate + CMP-3-deoxy-D-manno-octulosonate (R03351, EC 2.7.7.38). Catalysed by 3-deoxy-manno-octulosonate cytidylyltransferase (CMP-KDO synthetase): kdsB (CDG60_10365).

## UDP-MurNAc biosynthesis, anhMurNAc => UDP-MurNAc (module M00996, complete in this genome)
1. 1,6-Anhydro-N-acetyl-beta-muramate => N-Acetylmuramic acid 6-phosphate. ATP + 1,6-Anhydro-N-acetyl-beta-muramate + H2O <=> ADP + N-Acetylmuramic acid 6-phosphate (R12755, EC 2.7.1.170). Catalysed by anhydro-N-acetylmuramic acid kinase: CDG60_00805.
2. N-Acetylmuramic acid 6-phosphate => N-Acetylmuramate. N-Acetylmuramic acid 6-phosphate + H2O <=> N-Acetylmuramate + Orthophosphate (R11785, EC 3.1.3.105). Catalysed by N-acetyl-D-muramate 6-phosphate phosphatase: CDG60_00985.
3. N-Acetylmuramate => N-Acetylmuramic acid alpha-1-phosphate. N-Acetylmuramate + ATP <=> N-Acetylmuramic acid alpha-1-phosphate + ADP (R11024, EC 2.7.1.221). Catalysed by N-acetylmuramate 1-kinase: CDG60_10410.
4. N-Acetylmuramic acid alpha-1-phosphate => UDP-N-acetylmuramate. N-Acetylmuramic acid alpha-1-phosphate + UTP <=> UDP-N-acetylmuramate + Diphosphate (R11025, EC 2.7.7.99). Catalysed by N-acetyl-alpha-D-muramate 1-phosphate uridylyltransferase: CDG60_10405.

## UDP-GlcA/GalA biosynthesis, UDP-Glc => UDP-GlcA => UDP-GalA (module M00999, complete in this genome)
1. UDP-glucose => UDP-glucuronate. UDP-glucose + H2O + 2 NAD+ <=> UDP-glucuronate + 2 NADH + 2 H+ (R00286, EC 1.1.1.22). Catalysed by UDPglucose 6-dehydrogenase: CDG60_01140, CDG60_03770.
2. UDP-glucuronate <=> UDP-D-galacturonate (R01385, EC 5.1.3.6). Catalysed by UDP-glucuronate 4-epimerase: CDG60_03765.

## UDP-MurNAc biosynthesis, Fru-6P => UDP-MurNAc (module M00995, partly present)
1. D-Fructose 6-phosphate => D-Glucosamine 6-phosphate. L-Glutamine + D-Fructose 6-phosphate <=> L-Glutamate + D-Glucosamine 6-phosphate (R00768, EC 2.6.1.16). Catalysed by glutamine---fructose-6-phosphate transaminase (isomerizing): glmS (CDG60_01340).
2. D-Glucosamine 6-phosphate => alpha-D-Glucosamine 1-phosphate. alpha-D-Glucosamine 1-phosphate <=> D-Glucosamine 6-phosphate (R02060, EC 5.4.2.10). Catalysed by phosphoglucosamine mutase: CDG60_17315.
3. alpha-D-Glucosamine 1-phosphate => N-Acetyl-alpha-D-glucosamine 1-phosphate. Reaction R05332. No gene is listed for this step.
4. N-Acetyl-alpha-D-glucosamine 1-phosphate => UDP-N-acetyl-alpha-D-glucosamine. Reaction R00416. No gene is listed for this step.
5. UDP-N-acetyl-alpha-D-glucosamine => UDP-N-acetyl-3-(1-carboxyvinyl)-D-glucosamine. Phosphoenolpyruvate + UDP-N-acetyl-alpha-D-glucosamine <=> UDP-N-acetyl-3-(1-carboxyvinyl)-D-glucosamine + Orthophosphate (R00660, EC 2.5.1.7). Catalysed by UDP-N-acetylglucosamine 1-carboxyvinyltransferase: murA (CDG60_14810).
6. UDP-N-acetyl-3-(1-carboxyvinyl)-D-glucosamine => UDP-N-acetylmuramate. UDP-N-acetylmuramate + NAD+ <=> UDP-N-acetyl-3-(1-carboxyvinyl)-D-glucosamine + NADH + H+ (R03191, EC 1.3.1.98). Catalysed by UDP-N-acetylmuramate dehydrogenase: CDG60_10810. Alternatively: UDP-N-acetylmuramate + NADP+ <=> UDP-N-acetyl-3-(1-carboxyvinyl)-D-glucosamine + NADPH + H+ (R03192, EC 1.3.1.98). Catalysed by UDP-N-acetylmuramate dehydrogenase: CDG60_10810.

## UDP-ManNAc3NAcA biosynthesis, UDP-GlcNAc => UDP-ManNAc3NAcA (module M01035, partly present)
1. UDP-N-acetyl-alpha-D-glucosamine => UDP-N-acetyl-2-amino-2-deoxy-D-glucuronate. UDP-N-acetyl-alpha-D-glucosamine + 2 NAD+ + H2O <=> UDP-N-acetyl-2-amino-2-deoxy-D-glucuronate + 2 NADH + 2 H+ (R00421, EC 1.1.1.136). Catalysed by UDP-N-acetyl-D-glucosamine/UDP-N-acetyl-D-galactosamine dehydrogenase: tviB (CDG60_01070).
2. UDP-N-acetyl-2-amino-2-deoxy-D-glucuronate => UDP-2-acetamido-2-deoxy-alpha-D-ribo-hex-3-uluronate. UDP-N-acetyl-2-amino-2-deoxy-D-glucuronate + NAD+ <=> UDP-2-acetamido-2-deoxy-alpha-D-ribo-hex-3-uluronate + NADH + H+ (R10140, EC 1.1.1.335). Catalysed by UDP-N-acetyl-2-amino-2-deoxyglucuronate dehydrogenase: CDG60_01075.
3. UDP-2-acetamido-2-deoxy-alpha-D-ribo-hex-3-uluronate => UDP-2-acetamido-3-amino-2,3-dideoxy-alpha-D-glucuronate. UDP-2-acetamido-2-deoxy-alpha-D-ribo-hex-3-uluronate + L-Glutamate <=> UDP-2-acetamido-3-amino-2,3-dideoxy-alpha-D-glucuronate + 2-Oxoglutarate (R10141, EC 2.6.1.98). Catalysed by UDP-2-acetamido-2-deoxy-ribo-hexuluronate aminotransferase: CDG60_01085.
4. UDP-2-acetamido-3-amino-2,3-dideoxy-alpha-D-glucuronate => UDP-2,3-diacetamido-2,3-dideoxy-alpha-D-glucuronate. Acetyl-CoA + UDP-2-acetamido-3-amino-2,3-dideoxy-alpha-D-glucuronate <=> CoA + UDP-2,3-diacetamido-2,3-dideoxy-alpha-D-glucuronate (R10100, EC 2.3.1.201). Catalysed by UDP-2-acetamido-3-amino-2,3-dideoxy-glucuronate N-acetyltransferase: CDG60_01080.
5. UDP-2,3-diacetamido-2,3-dideoxy-alpha-D-glucuronate => UDP-2,3-diacetamido-2,3-dideoxy-alpha-D-mannuronate. Reaction R09600. No gene is listed for this step.

## UDP-Glc biosynthesis, Glc => UDP-Glc (module M00549, partly present)
1. alpha-D-Glucose => alpha-D-Glucose 6-phosphate. Reaction R01786 or R02189. No gene is listed for this step.
2. alpha-D-Glucose 6-phosphate => D-Glucose 1-phosphate. D-Glucose 1-phosphate <=> alpha-D-Glucose 6-phosphate (R00959, EC 5.4.2.2). Catalysed by phosphomannomutase / phosphoglucomutase: CDG60_04635.
3. D-Glucose 1-phosphate => UDP-glucose. UTP + D-Glucose 1-phosphate <=> Diphosphate + UDP-glucose (R00289, EC 2.7.7.9). Catalysed by UTP--glucose-1-phosphate uridylyltransferase: galU (CDG60_01135).

## dTDP-L-Rha biosynthesis, Glc-1P => dTDP-L-Rha (module M00793, partly present)
1. D-Glucose 1-phosphate => dTDP-glucose. dTTP + D-Glucose 1-phosphate <=> Diphosphate + dTDP-glucose (R02328, EC 2.7.7.24). Catalysed by glucose-1-phosphate thymidylyltransferase: rfbA (CDG60_03805).
2. dTDP-glucose => dTDP-4-oxo-6-deoxy-D-glucose. dTDP-glucose <=> dTDP-4-oxo-6-deoxy-D-glucose + H2O (R06513, EC 4.2.1.46). Catalysed by dTDP-glucose 4,6-dehydratase: rfbB (CDG60_03800).
3. dTDP-4-oxo-6-deoxy-D-glucose => dTDP-4-dehydro-beta-L-rhamnose. Reaction R06514. No gene is listed for this step.
4. dTDP-4-dehydro-beta-L-rhamnose => dTDP-L-rhamnose. Reaction R02777. No gene is listed for this step.

## Further reactions
  D-Mannose 6-phosphate <=> D-Mannose 1-phosphate (R01818, EC 5.4.2.8). Catalysed by phosphomannomutase: CDG60_01155; phosphomannomutase / phosphoglucomutase: CDG60_04635.
  UDP-N-acetyl-D-galactosamine => UDP-N-acetyl-D-galactosaminuronic acid. UDP-N-acetyl-D-galactosamine + 2 NAD+ + H2O <=> UDP-N-acetyl-D-galactosaminuronic acid + 2 NADH + 2 H+ (R06894, EC 1.1.1.-). Catalysed by UDP-N-acetyl-D-glucosamine/UDP-N-acetyl-D-galactosamine dehydrogenase: tviB.
  GDP-4-amino-4,6-dideoxy-alpha-D-mannose => GDP-4-acetamido-4,6-dideoxy-alpha-D-mannose. Acetyl-CoA + GDP-4-amino-4,6-dideoxy-alpha-D-mannose <=> CoA + GDP-4-acetamido-4,6-dideoxy-alpha-D-mannose (R10514, EC 2.3.1.227). Catalysed by GDP-perosamine N-acetyltransferase: CDG60_01120.
  UDP-N-acetyl-alpha-D-glucosamine <=> UDP-N-acetyl-D-mannosamine (R00420, EC 5.1.3.14). Catalysed by UDP-N-acetylglucosamine 2-epimerase (non-hydrolysing): CDG60_16220.
  UDP-glucose <=> UDP-alpha-D-galactose (R00291, EC 5.1.3.2). Catalysed by UDP-glucose 4-epimerase: galE (CDG60_01150), CDG60_09520.
  alpha-D-Glucose 6-phosphate <=> D-Fructose 6-phosphate (R13199, EC 5.3.1.9). Catalysed by glucose-6-phosphate isomerase: CDG60_01145.
  N-Acetyl-D-glucosamine => N-Acetyl-alpha-D-glucosamine 1-phosphate. N-Acetyl-D-glucosamine + ATP <=> N-Acetyl-alpha-D-glucosamine 1-phosphate + ADP (R08968, EC 2.7.1.162, 2.7.1.-). Catalysed by N-acetylmuramate 1-kinase: CDG60_10410.

## Modules complete in this genome
  CMP-KDO biosynthesis, ribulose-5P => CMP-KDO (M00063)
  UDP-GlcA/GalA biosynthesis, UDP-Glc => UDP-GlcA => UDP-GalA (M00999)
  UDP-MurNAc biosynthesis, anhMurNAc => UDP-MurNAc (M00996)
